A KEGG organism pathway
Organism: Rhodococcus sp. B7740 (Prokaryotes > Bacteria > Actinomycetota > Rhodococcus)
Genes are placed on KEGG's reference pathway by orthology. The organism may not use every step.

## Reactions
  (6Z,9Z,12Z,15Z,18Z,21Z)-Tetracosahexaenoyl-CoA => (2E,6Z,9Z,12Z,15Z,18Z,21Z)-Tetracosaheptaenoyl-CoA. (6Z,9Z,12Z,15Z,18Z,21Z)-Tetracosahexaenoyl-CoA + Oxygen <=> (2E,6Z,9Z,12Z,15Z,18Z,21Z)-Tetracosaheptaenoyl-CoA + Hydrogen peroxide (R07934, EC 1.3.3.6). Catalysed by acyl-CoA oxidase: NY08_4763.
  (6Z,9Z,12Z,15Z,18Z)-Tetracosapentaenoyl-CoA => (2E,6Z,9Z,12Z,15Z,18Z)-Tetracosahexaenoyl-CoA. (6Z,9Z,12Z,15Z,18Z)-Tetracosapentaenoyl-CoA + Oxygen <=> (2E,6Z,9Z,12Z,15Z,18Z)-Tetracosahexaenoyl-CoA + Hydrogen peroxide (R07950, EC 1.3.3.6). Catalysed by acyl-CoA oxidase: NY08_4763.
  Palmitoyl-CoA => Hexadecanoic acid. Palmitoyl-CoA + H2O <=> CoA + Hexadecanoic acid (R01274, EC 3.1.2.20). Catalysed by acyl-CoA thioesterase II: NY08_786, NY08_1178.
  Octadecanoyl-[acyl-carrier protein] => Oleoyl-[acyl-carrier protein]. Octadecanoyl-[acyl-carrier protein] + 2 Reduced ferredoxin + Oxygen + 2 H+ <=> Oleoyl-[acyl-carrier protein] + 2 Oxidized ferredoxin + 2 H2O (R03370, EC 1.14.19.2). Catalysed by acyl-[acyl-carrier protein] desaturase: NY08_3686, NY08_2598, NY08_2455, NY08_4957, NY08_3329.
  Links Stearoyl-CoA and Oleoyl-CoA. Stearoyl-CoA + NADPH + H+ + Oxygen <=> Oleoyl-CoA + NADP+ + 2 H2O (R12048, EC 1.14.19.-). Catalysed by NADPH-dependent stearoyl-CoA 9-desaturase: NY08_350, NY08_1658, NY08_2742, NY08_1659; stearoyl-CoA 9-desaturase NADPH oxidoreductase: NY08_2743, NY08_1660, NY08_349.

The pathway described above: Biosynthesis of unsaturated fatty acids - Rhodococcus sp. B7740
KEGG pathway rhb01040
Class: Metabolism > Lipid metabolism
